One subsystem of SRR9274711.asm1 (Gibbons-Lab/2021_microbiome_course_data), a genome-scale metabolic model of an organism or community that the file does not name: 8 reactions and 3 genes.
The model file names no subsystems; reactions are grouped by the subsystem or pathway that their identifiers have in BiGG, VMH, KEGG or MetaCyc, so a group may be only a fragment of its pathway.

- 2-C-methyl-D-erythritol 2,4-cyclodiphosphate + 2 Reduced ferredoxin => 2 Oxidized ferredoxin + H2O + Hmbpp c in the cytosol. HMEDS, encoded by k141_8_31.
- 2 H+ + Hmbpp c + Nicotinamide adenine dinucleotide - reduced => H2O + Isopentenyl diphosphate + Nicotinamide adenine dinucleotide in the cytosol. HMEDR, encoded by k141_60_89.
- Farnesyl diphosphate + 7 Isopentenyl diphosphate => (E,E,E,E,E,E,E,Z,Z) Decaprenyl diphosphate + 7 Diphosphate in the cytosol. DCPDPS, no gene assigned.
- (E,E,E,E,E,E,E,Z,Z) Decaprenyl diphosphate + Isopentenyl diphosphate + H+ => Diphosphate + Undecaprenyl diphosphate in the cytosol. UDPDPS2, encoded by k141_8_28.
- Farnesyl diphosphate + 7 Isopentenyl diphosphate => All trans Decaprenyl diphosphate + 7 Diphosphate in the cytosol. Decaprenyl synthase (EC 2.5.1.91), encoded by k141_8_28.
- All trans Decaprenyl diphosphate + Isopentenyl diphosphate + H+ => Diphosphate + Undecaprenyl diphosphate in the cytosol. Undecaprenyl-diphosphate synthase, encoded by k141_8_28.
- Geranylgeranyl diphosphate + 7 Isopentenyl diphosphate + H+ => 7 Diphosphate + Undecaprenyl diphosphate in the cytosol. IPDPUDCT, encoded by k141_8_28.
- 2-C-methyl-D-erythritol 2,4-cyclodiphosphate + H+ => 1-hydroxy-2-methyl-2-(E)-butenyl 4-diphosphate + H2O in the cytosol. 2C-methyl-D-erythritol 2,4 cyclodiphosphate dehydratase, encoded by k141_8_31.

Subsystem: Polyprenyl Metabolism